1263763.3 (emmamglass/Bacterial_Pathogens_GENRE_Database): Methane metabolism
Organism: Mycoplasmoides pneumoniae M1139
5 reactions and 6 genes.
The model file names no subsystems; reactions are grouped by the subsystem or pathway that their identifiers have in BiGG, VMH, KEGG or MetaCyc, so a group may be only a fragment of its pathway.
Gene identifiers with a prefix, such as phb:HYN04_09505, appear to be sequence matches in KEGG and can belong to other species.

- S-(Hydroxymethyl)glutathione + NAD ⇌ S-Formylglutathione + NADH + H+ in the cytosol. RXN-2962 (EC 1.-.-.-, 1.1.1.284), encoded by phb:HYN04_09505.
- Coenzyme F420 + ATP + L-Glutamate → 5-O-({[(2S)-1-{[(1S)-1-carboxylato-4-{[(1S)-1-carboxylato-4-{[(1S)-1,3-dicarboxylatopropyl]amino}-4-oxobutyl]amino}-4-oxobutyl]amino}-1-oxopropan-2-yl]oxy}phosphinato)-1-deoxy-1-(8-hydroxy-2,4-dioxo-2H-pyrimido[4,5-b]quinolin-3-id-10(4H)-yl)-D-ribitol + ADP + Phosphate + H+ in the cytosol. L-glutamate:coenzyme gamma-F420-2 (ADP-forming) (EC 6.3.2.32), encoded by pbut:DTO10_04465 or anr:Ana3638_16390.
- ATP + D-fructose-6-phosphate ⇌ D-fructose-1,6-bisphosphate + ADP + H+ in the cytosol. Phosphofructokinase (EC 2.7.1.11), encoded by mpn:MPN302.
- Glycerone-phosphate + Glyceraldehyde3-phosphate ⇌ D-fructose-1,6-bisphosphate in the cytosol. Fructose-Bisphosphate Aldolase, Putative (EC 4.1.2.13), encoded by mpm:MPNA0250.
- H4MPT + L-Serine ⇌ 5,10-Methylenetetrahydromethanopterin + H2O + Glycine in the cytosol. 5,10-methylenetetrahydromethanopterin:glycine hydroxymethyltransferase (EC 2.1.2.-, 2.1.2.1), encoded by mpm:MPNA5760.

Genes: phb:HYN04_09505, pbut:DTO10_04465, anr:Ana3638_16390, mpn:MPN302, mpm:MPNA0250, mpm:MPNA5760